Organism: Rattus norvegicus
Category: Metabolic

Description:
A triglyceride (TG, triacylglycerol, TAG, or triacylglyceride) is an ester derived from glycerol and three fatty acids. Triglycerides are the main constituents of body fat in humans and other animals, as well as vegetable fat. They are also present in the blood to enable the bidirectional transference of adipose fat and blood glucose from the liver, and are a major component of human skin oils (Wikipedia). De novo biosynthesis of triglycerides is also known as the phosphatidic acid pathway, and it is mainly associated with the liver and adipose tissue. All membrane-localized enzymes are coloured dark green in the image. First, dihydroxyacetone phosphate (or glycerone phosphate) from glycolysis is used by the cytosolic enzyme glycerol-3-phosphate dehydrogenase [NAD(+)] to synthesize sn-glycerol 3-phosphate. Second, the mitochondrial outer membrane enzyme glycerol-3-phosphate acyltransferase esterifies an acyl-group to the sn-1 position of sn-glycerol 3-phosphate to form 1-acyl-sn-glycerol 3-phosphate (lysophosphatidic acid or LPA). The next three steps are localized to the endoplasmic reticulum membrane. The enzyme 1-acyl-sn-glycerol-3-phosphate acyltransferase converts LPA into phosphatidic acid (1,2-diacyl-sn-glycerol 3-phosphate) by esterifying an acyl-group to the sn-2 position of the glycerol backbone. Next, magnesium-dependent phosphatidate phosphatase catalyzes the conversion of phosphatidic acid into diacylglycerol. Last, the enzyme diacylglycerol O-acyltransferase synthesizes triacylglycerol from diacylglycerol and a fatty acyl-CoA.

Proteins:
Glycerol-3-phosphate dehydrogenase [NAD(+)] (Gpd1l, D3ZAP9); Glycerol-3-phosphate acyltransferase 2, mitochondrial (Gpat2, D3ZI76); 1-acylglycerol-3-phosphate O-acyltransferase 1; Lipin 2; Diacylglycerol O-acyltransferase 1 (Dgat1, Q9ERM3)

Metabolites:
Coenzyme A; DG(14:0/20:3(8Z,11Z,14Z)/0:0); Dihomo-gamma-Linolenoyl-CoA; Dihydroxyacetone phosphate; Docosanoyl-CoA; Glycerol 3-phosphate; Hydrogen Ion; LPA(14:0/0:0); NAD; NADH; PA(14:0/20:3(8Z,11Z,14Z)); Phosphate; TG(14:0/20:3(8Z,11Z,14Z)/22:0); Tetradecanoyl-CoA; Water

Reactions:
1. NADH + Dihydroxyacetone phosphate + Hydrogen Ion => NAD + Glycerol 3-phosphate; enzyme: Glycerol-3-phosphate dehydrogenase [NAD(+)], cytoplasmic (Gpd1l)
2. Tetradecanoyl-CoA + Glycerol 3-phosphate => Coenzyme A + LPA(14:0/0:0); enzyme: Glycerol-3-phosphate acyltransferase 2, mitochondrial (Gpat2)
3. Transport: LPA(14:0/0:0) [Mitochondrial Outer Membrane] => LPA(14:0/0:0) [Endoplasmic Reticulum Membrane]
4. Dihomo-gamma-Linolenoyl-CoA + LPA(14:0/0:0) => Coenzyme A + PA(14:0/20:3(8Z,11Z,14Z)); enzyme: 1-acylglycerol-3-phosphate O-acyltransferase 1
5. Water + PA(14:0/20:3(8Z,11Z,14Z)) => DG(14:0/20:3(8Z,11Z,14Z)/0:0) + Phosphate; enzyme: Lipin 2
6. DG(14:0/20:3(8Z,11Z,14Z)/0:0) + Docosanoyl-CoA => Coenzyme A + TG(14:0/20:3(8Z,11Z,14Z)/22:0); enzyme: Diacylglycerol O-acyltransferase (Dgat1)

Linked pathways:
Glycolysis via Dihydroxyacetone phosphate

Pathway: De Novo Triacylglycerol Biosynthesis TG(14:0/20:3(8Z,11Z,14Z)/22:0) (SMP0088263, PW089282)